AGORA2 Enterococcus faecalis V587: Butanoate metabolism
Organism: Enterococcus faecalis V587
3 reactions and 2 genes.

reaction | equation | compartment | EC | gene rule | PMID
acetolactate decarboxylase | (S)-2-Acetolactate + proton -> (R)-Acetoin + Carbon dioxide | cytosol | 4.1.1.5 | UCK_RS09515 | -
acetoin dehydrogenase complex | (R)-Acetoin + Coenzyme A + Nicotinamide adenine dinucleotide <-> Acetaldehyde + Acetyl-CoA + proton + Nicotinamide adenine dinucleotide - reduced | cytosol | 2.3.1.190 | - | -
Butyrate kinase, reversible | ATP + Butyrate <-> ADP + Butanoyl phosphate | cytosol | 2.7.2.7 | UCK_RS11695 | -